AGORA2 Helicobacter pylori GAM42Ai: ROS detoxification
Organism: Helicobacter pylori GAM42Ai
3 reactions and 6 genes.
Reactions are grouped by the subsystem they have in other AGORA2 strains.

- 2 H+ + 2 superoxide -> Hydrogen peroxide + O2 in the cytoplasm. Superoxide Dismutase (EC 1.15.1.1), encoded by HMPREF1424_RS08995.
- Hydrogen peroxide + Reduced thioredoxin -> 2 H2O + Oxidized thioredoxin in the cytoplasm. hydrogen peroxide reductase (thioredoxin) (EC 1.11.1.7), encoded by HMPREF1424_RS04860 or HMPREF1424_RS02990.
- 2 Hydrogen peroxide -> 2 H2O + O2 in the cytoplasm. Hydrogen-Peroxide:Hydrogen-Peroxide Oxidoreductase Ec:1.11.1.6, encoded by HMPREF1424_RS04620 or HMPREF1424_RS09225 or WP_001929745.1 or WP_001929745.1 or HMPREF1424_RS09225 or HMPREF1424_RS04620.